Metabolic pathways - Monodelphis domestica (gray short-tailed opossum) (part 8 of 14)
KEGG pathway mdo01100
Organism: Monodelphis domestica (gray short-tailed opossum) (Eukaryotes > Animals > Mammals > Didelphimorphia)
Genes are placed on KEGG's reference pathway by orthology. The organism may not use every step.

## Further reactions
  L-Glutamate <=> L-Glutamine. L-Glutamine + H2O <=> L-Glutamate + Ammonia (R00256, EC 3.5.1.2, 6.3.5.5). Catalysed by glutaminase: GLS (100021586), GLS2 (100024307); carbamoyl-phosphate synthase / aspartate carbamoyltransferase / dihydroorotase: CAD.
  2-Oxoglutaramate <=> 2-Oxoglutarate. 2-Oxoglutaramate + H2O <=> 2-Oxoglutarate + Ammonia (R00269, EC 3.5.1.3). Catalysed by omega-amidase: NIT2 (100017224).
  L-Glutamate <=> (S)-1-Pyrroline-5-carboxylate. (S)-1-Pyrroline-5-carboxylate + NAD+ + 2 H2O <=> L-Glutamate + NADH + H+ (R00707, EC 1.2.1.88). Catalysed by 1-pyrroline-5-carboxylate dehydrogenase: ALDH4A1.
  2-Oxoglutarate <=> L-Glutamate. L-Glutamate + NAD+ + H2O <=> 2-Oxoglutarate + Ammonia + NADH + H+ (R00243, EC 1.4.1.3). Catalysed by glutamate dehydrogenase (NAD(P)+): GLUD1, 103101311.
  Glycine + 2-Oxoglutarate <=> Glyoxylate + L-Glutamate. Glycine + H2O + Oxygen <=> Glyoxylate + Ammonia + Hydrogen peroxide (R00366, EC 1.4.3.3). Catalysed by D-amino-acid oxidase: DAO (100024682).
  Glyoxylate <=> Glycolate. Glycolate + NADP+ <=> Glyoxylate + NADPH + H+ (R00465, EC 1.1.1.79). Catalysed by glyoxylate/hydroxypyruvate reductase: GRHPR.
  Glyoxylate <=> (4R)-4-Hydroxy-2-oxoglutarate. (4R)-4-Hydroxy-2-oxoglutarate <=> Pyruvate + Glyoxylate (R00471, EC 4.1.3.16). Catalysed by 4-hydroxy-2-oxoglutarate aldolase: HOGA1 (100021876).
  (4R)-4-Hydroxy-2-oxoglutarate <=> L-erythro-4-Hydroxyglutamate. L-erythro-4-Hydroxyglutamate + 2-Oxoglutarate <=> (4R)-4-Hydroxy-2-oxoglutarate + L-Glutamate (R05052, EC 2.6.1.1). Catalysed by aspartate aminotransferase, cytoplasmic: GOT1, GOT1L1; aspartate aminotransferase, mitochondrial: GOT2.
  L-erythro-4-Hydroxyglutamate <=> L-1-Pyrroline-3-hydroxy-5-carboxylate. L-1-Pyrroline-3-hydroxy-5-carboxylate + NAD+ + 2 H2O <=> L-erythro-4-Hydroxyglutamate + NADH + H+ (R04444, EC 1.2.1.88). Catalysed by 1-pyrroline-5-carboxylate dehydrogenase: ALDH4A1.
  L-erythro-4-Hydroxyglutamate <=> L-1-Pyrroline-3-hydroxy-5-carboxylate. L-1-Pyrroline-3-hydroxy-5-carboxylate + NADP+ + 2 H2O <=> L-erythro-4-Hydroxyglutamate + NADPH + H+ (R04445, EC 1.2.1.88). Catalysed by 1-pyrroline-5-carboxylate dehydrogenase: ALDH4A1.
  L-erythro-4-Hydroxyglutamate <=> L-4-Hydroxyglutamate semialdehyde. L-erythro-4-Hydroxyglutamate + NADH + H+ <=> L-4-Hydroxyglutamate semialdehyde + NAD+ + H2O (R05051, EC 1.2.1.88). Catalysed by 1-pyrroline-5-carboxylate dehydrogenase: ALDH4A1.
  L-Serine + Glyoxylate <=> Glycine + Hydroxypyruvate. L-Serine + Pyruvate <=> Hydroxypyruvate + L-Alanine (R00585, EC 2.6.1.51). Catalysed by alanine-glyoxylate transaminase / serine-glyoxylate transaminase / serine-pyruvate transaminase: AGXT.
  Pyridoxine <=> Pyridoxine phosphate. ATP + Pyridoxine <=> ADP + Pyridoxine phosphate (R01909, EC 2.7.1.35). Catalysed by pyridoxine kinase: PDXK (100014731).
  Pyridoxine <=> Pyridoxine phosphate. Pyridoxine + Orthophosphate <=> Pyridoxine phosphate + H2O (R01911, EC 3.1.3.74). Catalysed by pyridoxal phosphatase: PDXP (100025700); pyridoxal phosphate phosphatase PHOSPHO2: PHOSPHO2 (100024396).
  Hydroxypyruvate <=> 2-Hydroxy-3-oxopropanoate (R01394, EC 5.3.1.22). Catalysed by hydroxypyruvate isomerase: HYI (100010795).
  Glycine <=> L-2-Amino-3-oxobutanoic acid. Acetyl-CoA + Glycine <=> CoA + L-2-Amino-3-oxobutanoic acid (R00371, EC 2.3.1.29). Catalysed by glycine C-acetyltransferase: GCAT (100032583).
  L-Threonine <=> L-2-Amino-3-oxobutanoic acid. L-Threonine + NAD+ <=> L-2-Amino-3-oxobutanoic acid + NADH + H+ (R01465, EC 1.1.1.103). Catalysed by threonine 3-dehydrogenase: 100033139.
  L-Aspartate <=> N-Acetyl-L-aspartate. Acetyl-CoA + L-Aspartate <=> CoA + N-Acetyl-L-aspartate (R00487, EC 2.3.1.17). Catalysed by aspartate N-acetyltransferase: ASPNAT (100015872).
  L-Aspartate <=> N-Acetyl-L-aspartate. N-Acetyl-L-aspartate + H2O <=> Acetate + L-Aspartate (R00488, EC 3.5.1.15). Catalysed by aspartoacylase: ASPA (100032140).
  D-Aspartate <=> Oxaloacetate. D-Aspartate + H2O + Oxygen <=> Oxaloacetate + Ammonia + Hydrogen peroxide (R00359, EC 1.4.3.1). Catalysed by D-aspartate oxidase: DDO (100029260).
  Acetate <=> Acetyl-CoA. Acetyl-CoA + H2O <=> CoA + Acetate (R00227, EC 3.1.2.1). Catalysed by acetyl-CoA hydrolase: ACOT12 (100015770).
  Acetate <=> Acetyl adenylate. ATP + Acetate <=> Diphosphate + Acetyl adenylate (R00316, EC 6.2.1.1). Catalysed by acetyl-CoA synthetase: ACSS2, ACSS1.
  Acetyl adenylate <=> Acetyl-CoA. Acetyl adenylate + CoA <=> AMP + Acetyl-CoA (R00236, EC 6.2.1.1). Catalysed by acetyl-CoA synthetase: ACSS2, ACSS1.
  Acetaldehyde <=> Acetate. Acetaldehyde + NAD+ + H2O <=> Acetate + NADH + H+ (R00710, EC 1.2.1.3). Catalysed by aldehyde dehydrogenase (NAD+): ALDH3A2, ALDH2, ALDH1B1, ALDH16A1; aldehyde dehydrogenase family 9 member A1: ALDH9A1; aldehyde dehydrogenase family 7 member A1: ALDH7A1.
  Acetaldehyde <=> Acetate. Acetaldehyde + NADP+ + H2O <=> Acetate + NADPH + H+ (R00711, EC 1.2.1.5). Catalysed by aldehyde dehydrogenase (NAD(P)+): ALDH3B1, 100020100, ALDH3A1.
  Pyruvate <=> (R)-Lactate. (R)-Lactate + 2 Ferricytochrome c <=> Pyruvate + 2 Ferrocytochrome c + 2 H+ (R00197, EC 1.1.2.4). Catalysed by D-lactate dehydrogenase (cytochrome): LDHD (100023661).
  Acetyl phosphate <=> Acetate. Acetyl phosphate + H2O <=> Acetate + Orthophosphate (R00317, EC 3.6.1.7). Catalysed by acylphosphatase: ACYP1 (100018447), 100019935, ACYP2 (100033339).
  Pyruvate <=> Acetyl-CoA. Pyruvate + CoA + NAD+ <=> Acetyl-CoA + CO2 + NADH + H+ (R00209, EC 1.2.1.104). Catalysed by pyruvate dehydrogenase E1 component subunit alpha: PDHA1 (100014220); pyruvate dehydrogenase E1 component subunit beta: PDHB (100014556); dihydrolipoyl dehydrogenase: DLD; pyruvate dehydrogenase E2 component (dihydrolipoyllysine-residue acetyltransferase): DLAT (100032278).
  Pyruvate <=> (S)-Lactate. (S)-Lactate + NAD+ <=> Pyruvate + NADH + H+ (R00703, EC 1.1.1.27). Catalysed by L-lactate dehydrogenase: 100012604, 100028279, 100028290, 100031420, LDHA (503513), LDHB (554182).
  Pyruvate <=> L-Cysteine. L-Cysteine + H2O <=> Hydrogen sulfide + Pyruvate + Ammonia (R00782, EC 4.4.1.1, 4.4.1.13). Catalysed by kynurenine---oxoglutarate transaminase / cysteine-S-conjugate beta-lyase / glutamine---phenylpyruvate transaminase: KYAT1, KYAT3; cystathionine gamma-lyase: CTH.
  L-Cystine <=> Thiocysteine. L-Cystine + H2O <=> Pyruvate + Ammonia + Thiocysteine (R02408, EC 4.4.1.1, 4.4.1.13). Catalysed by kynurenine---oxoglutarate transaminase / cysteine-S-conjugate beta-lyase / glutamine---phenylpyruvate transaminase: KYAT1, KYAT3; cystathionine gamma-lyase: CTH.
  L-Cysteate <=> 3-Sulfopyruvate. L-Cysteate + 2-Oxoglutarate <=> 3-Sulfopyruvate + L-Glutamate (R02433, EC 2.6.1.1). Catalysed by aspartate aminotransferase, cytoplasmic: GOT1, GOT1L1; aspartate aminotransferase, mitochondrial: GOT2.
  Pyruvate <=> Mercaptopyruvate. Mercaptopyruvate + Thioredoxin <=> Hydrogen sulfide + Pyruvate + Thioredoxin disulfide (R03105, EC 2.8.1.2). Catalysed by thiosulfate/3-mercaptopyruvate sulfurtransferase: TST (100025213), MPST (100025247).
  Mercaptopyruvate <=> L-Cysteine. L-Cysteine + 2-Oxoglutarate <=> Mercaptopyruvate + L-Glutamate (R00895, EC 2.6.1.3). Catalysed by cysteine transaminase: CISD1 (100024488).
  3-Sulfinylpyruvate <=> 3-Sulfino-L-alanine. 3-Sulfino-L-alanine + 2-Oxoglutarate <=> 3-Sulfinylpyruvate + L-Glutamate (R02619, EC 2.6.1.1). Catalysed by aspartate aminotransferase, cytoplasmic: GOT1, GOT1L1; aspartate aminotransferase, mitochondrial: GOT2.
  3-Sulfino-L-alanine <=> L-Cysteine. L-Cysteine + Oxygen <=> 3-Sulfino-L-alanine (R00893, EC 1.13.11.20). Catalysed by cysteine dioxygenase: CDO1 (100015236).
  L-Cysteine + [Enzyme]-cysteine <=> [Enzyme]-S-sulfanylcysteine. [Enzyme]-cysteine + L-Cysteine <=> [Enzyme]-S-sulfanylcysteine + L-Alanine (R07460, EC 2.8.1.7). Catalysed by cysteine desulfurase: NFS1 (100032517).
  3-Sulfino-L-alanine <=> Hypotaurine. 3-Sulfino-L-alanine <=> Hypotaurine + CO2 (R02466, EC 4.1.1.15, 4.1.1.29). Catalysed by glutamate decarboxylase: GAD1, GAD2, 100024319; sulfinoalanine decarboxylase / aspartate 1-decarboxylase: CSAD, GADL1.
  Taurine <=> L-Cysteate. L-Cysteate <=> Taurine + CO2 (R01682, EC 4.1.1.15, 4.1.1.29). Catalysed by glutamate decarboxylase: GAD1, GAD2, 100024319; sulfinoalanine decarboxylase / aspartate 1-decarboxylase: CSAD, GADL1.
  Hypotaurine <=> Taurine. Hypotaurine + NADPH + H+ + Oxygen <=> Taurine + NADP+ + H2O (R12959, EC 1.8.1.-). Catalysed by dimethylaniline monooxygenase (N-oxide forming) / hypotaurine monooxygenase: FMO5 (100011800), 100017088, 100017133, 100020065, FMO3 (100020096), 100020127, FMO1 (100020158), FMO4 (100020188), 100020223, 100617961, 100618044, FMO2 (100619430).
  Mercaptopyruvate <=> L-Cysteine. L-Cysteine + 2-Oxoglutarate <=> Mercaptopyruvate + Glutamate (R00896, EC 2.6.1.1). Catalysed by aspartate aminotransferase, cytoplasmic: GOT1, GOT1L1; aspartate aminotransferase, mitochondrial: GOT2.
  Phosphoenolpyruvate <=> Pyruvate. Nucleoside triphosphate + Pyruvate <=> NDP + Phosphoenolpyruvate (R02320, EC 2.7.1.40). Catalysed by pyruvate kinase: PKM; pyruvate kinase isozymes R/L: PKLR.
  Oxaloacetate <=> L-Aspartate. L-Aspartate + H2O + Oxygen <=> Oxaloacetate + Ammonia + Hydrogen peroxide (R00357, EC 1.4.3.2). Catalysed by L-amino-acid oxidase: 100010068, 100032718, IL4I1.
  2-Oxoglutarate <=> Succinyl-CoA. 2-Oxoglutarate + CoA + NAD+ <=> Succinyl-CoA + CO2 + NADH + H+ (R08549, EC 1.2.1.105). Catalysed by 2-oxoglutarate dehydrogenase E1 component: OGDHL, OGDH; dihydrolipoyl dehydrogenase: DLD; 2-oxoglutarate dehydrogenase E2 component (dihydrolipoamide succinyltransferase): DLST.
  D-Glutamate <=> D-Glutamine. D-Glutamine + H2O <=> D-Glutamate + Ammonia (R01579, EC 3.5.1.2). Catalysed by glutaminase: GLS, GLS2.
  D-Glutamate <=> 5-Oxo-D-proline. D-Glutamate <=> 5-Oxo-D-proline + H2O (R01583, EC 4.2.1.48). Catalysed by D-glutamate cyclase: DGLUCY (100017774).
  trans,trans-Farnesyl diphosphate <=> Squalene. 2 trans,trans-Farnesyl diphosphate + NADPH + H+ <=> Squalene + 2 Diphosphate + NADP+ (R06223, EC 2.5.1.21). Catalysed by farnesyl-diphosphate farnesyltransferase: FDFT1.
  Lanosterol <=> 4,4-Dimethyl-5alpha-cholesta-8,14,24-trien-3beta-ol. Lanosterol + 6 Reduced ferredoxin + 6 H+ + 3 Oxygen <=> 4,4-Dimethyl-5alpha-cholesta-8,14,24-trien-3beta-ol + Formate + 6 Oxidized ferredoxin + 4 H2O (R12323, EC 1.14.15.36). Catalysed by sterol 14alpha-demethylase: CYP51A1.
  Zymosterol <=> 5alpha-Cholesta-7,24-dien-3beta-ol (R04804, EC 5.3.3.5). Catalysed by cholestenol Delta-isomerase: EBP.
  Desmosterol <=> Cholesterol. Cholesterol + NADP+ <=> Desmosterol + H+ + NADPH (R01457, EC 1.3.1.72). Catalysed by Delta24-sterol reductase: DHCR24.
  7-Dehydrodesmosterol <=> 7-Dehydrocholesterol. 7-Dehydrodesmosterol + NADPH + H+ <=> 7-Dehydrocholesterol + NADP+ (R07507, EC 1.3.1.72). Catalysed by Delta24-sterol reductase: DHCR24.
  Lathosterol <=> 5alpha-Cholesta-7,24-dien-3beta-ol. Lathosterol + NADP+ <=> 5alpha-Cholesta-7,24-dien-3beta-ol + NADPH + H+ (R05703, EC 1.3.1.72). Catalysed by Delta24-sterol reductase: DHCR24.
  2-Methylpropanoyl-CoA <=> 2-Methylprop-2-enoyl-CoA. 2-Methylpropanoyl-CoA + Acceptor <=> 2-Methylprop-2-enoyl-CoA + Reduced acceptor (R02661, EC 1.3.8.1, 1.3.8.5, 1.3.8.7, 1.3.99.-). Catalysed by butyryl-CoA dehydrogenase: ACADS; acyl-CoA dehydrogenase: ACADM; short-chain 2-methylacyl-CoA dehydrogenase: ACADSB; isobutyryl-CoA dehydrogenase: ACAD8 (100022583).
  2-Methylprop-2-enoyl-CoA <=> (S)-3-Hydroxyisobutyryl-CoA. 2-Methylprop-2-enoyl-CoA + H2O <=> (S)-3-Hydroxyisobutyryl-CoA (R04224, EC 4.2.1.17). Catalysed by enoyl-CoA hydratase: ECHS1; enoyl-CoA hydratase / 3-hydroxyacyl-CoA dehydrogenase / 3,2-trans-enoyl-CoA isomerase: EHHADH; enoyl-CoA hydratase / long-chain 3-hydroxyacyl-CoA dehydrogenase: HADHA.
  (S)-3-Hydroxyisobutyryl-CoA <=> (S)-3-Hydroxyisobutyrate. (S)-3-Hydroxyisobutyryl-CoA + H2O <=> CoA + (S)-3-Hydroxyisobutyrate (R05064, EC 3.1.2.4). Catalysed by 3-hydroxyisobutyryl-CoA hydrolase: HIBCH.
  (S)-3-Hydroxyisobutyrate <=> (S)-Methylmalonate semialdehyde. (S)-3-Hydroxyisobutyrate + NAD+ <=> (S)-Methylmalonate semialdehyde + NADH + H+ (R05066, EC 1.1.1.31). Catalysed by 3-hydroxyisobutyrate dehydrogenase: HIBADH (100010435), 103101253.
  (S)-Methylmalonate semialdehyde <=> Propanoyl-CoA. (S)-Methylmalonate semialdehyde + CoA + NAD+ <=> Propanoyl-CoA + CO2 + NADH + H+ (R00935, EC 1.2.1.27). Catalysed by malonate-semialdehyde dehydrogenase (acetylating) / methylmalonate-semialdehyde dehydrogenase: ALDH6A1.
  (S)-Methylmalonate semialdehyde <=> Methylmalonate. (S)-Methylmalonate semialdehyde + NAD+ + H2O <=> Methylmalonate + NADH + H+ (R03869, EC 1.2.1.3). Catalysed by aldehyde dehydrogenase (NAD+): ALDH3A2, ALDH2, ALDH1B1, ALDH16A1; aldehyde dehydrogenase family 9 member A1: ALDH9A1; aldehyde dehydrogenase family 7 member A1: ALDH7A1.
  (S)-Methylmalonate semialdehyde <=> Methylmalonate. Methylmalonate + Hydrogen peroxide <=> (S)-Methylmalonate semialdehyde + Oxygen + H2O (R03871, EC 1.2.3.1). Catalysed by aldehyde oxidase: AOX2, AOX1, AOX4, 107648868.
  (S)-Methylmalonate semialdehyde <=> L-3-Aminoisobutanoate. L-3-Aminoisobutanoate + 2-Oxoglutarate <=> (S)-Methylmalonate semialdehyde + L-Glutamate (R04188, EC 2.6.1.22). Catalysed by 4-aminobutyrate aminotransferase / (S)-3-amino-2-methylpropionate transaminase: ABAT.
  2-Methylpropanoyl-CoA <=> [Dihydrolipoyllysine-residue (2-methylpropanoyl)transferase] S-(2-methylpropanoyl)dihydrolipoyllysine. 2-Methylpropanoyl-CoA + Enzyme N6-(dihydrolipoyl)lysine <=> CoA + [Dihydrolipoyllysine-residue (2-methylpropanoyl)transferase] S-(2-methylpropanoyl)dihydrolipoyllysine (R02662, EC 2.3.1.168). Catalysed by 2-oxoisovalerate dehydrogenase E2 component (dihydrolipoyl transacylase): DBT.
  (9Z,12Z,15Z)-Octadecatrienoic acid <=> Phosphatidylcholine. Phosphatidylcholine + H2O <=> 1-Acyl-sn-glycero-3-phosphocholine + (9Z,12Z,15Z)-Octadecatrienoic acid (R07859, EC 3.1.1.4). Catalysed by secretory phospholipase A2: PLA2G12A (100009945), PLA2G12B (100010093), PLA2G2E (100023771), PLA2G10 (100024666), PLA2G1B (100026162), PLA2G2C (100027378), PLA2G2F (100027397), PLA2G2D (100027418), 100027467, PROCA1 (103094068), PLA2G3 (103099972), 103105270, 103106467; phospholipase B1, membrane-associated: PLB1 (768082); cytosolic phospholipase A2: PLA2G4E (100009808), PLA2G4A (100024859), PLA2G4C (100029983), 100029998, 100030037, PLA2G4D (100620032); calcium-independent phospholipase A2: PLA2G6 (100016178); HRAS-like suppressor 3: 100013657.
  Phosphatidylcholine <=> Phosphatidate. Phosphatidylcholine + H2O <=> Phosphatidate + Choline (R01310, EC 3.1.4.4). Catalysed by phospholipase D1/2: PLD1 (100009769), PLD2 (100618309); phospholipase D3/4: PLD3 (100017667), PLD4 (100019505).
  Phosphatidylcholine <=> Phosphatidylserine. Phosphatidylcholine + L-Serine <=> Phosphatidylserine + Choline (R07377). Catalysed by phosphatidylserine synthase 1: PTDSS1 (100022868).
  (9Z,12Z,15Z)-Octadecatrienoic acid <=> Phosphatidylcholine. Phosphatidylcholine + H2O <=> 2-Acyl-sn-glycero-3-phosphocholine + (9Z,12Z,15Z)-Octadecatrienoic acid (R07860, EC 3.1.1.32). Catalysed by HRAS-like suppressor 3: 100013657.
  Phenylpyruvate <=> 2-Hydroxyphenylacetate. Phenylpyruvate + Oxygen <=> 2-Hydroxyphenylacetate + CO2 (R01372, EC 1.13.11.27). Catalysed by 4-hydroxyphenylpyruvate dioxygenase: HPD.
  Phenylpyruvate <=> 2-Hydroxy-3-phenylpropenoate (R01378, EC 5.3.2.1). Catalysed by phenylpyruvate tautomerase: MIF (100014737).
  L-Phenylalanine <=> Phenylpyruvate. L-Phenylalanine + H2O + Oxygen <=> Phenylpyruvate + Ammonia + Hydrogen peroxide (R00689, EC 1.4.3.2). Catalysed by L-amino-acid oxidase: 100010068, 100032718, IL4I1.
  Phenylacetic acid <=> Phenylacetaldehyde. Phenylacetaldehyde + NAD+ + H2O <=> Phenylacetic acid + NADH + H+ (R02536, EC 1.2.1.5). Catalysed by aldehyde dehydrogenase (NAD(P)+): ALDH3B1, 100020100, ALDH3A1.
  Phenylacetic acid <=> Phenylacetaldehyde. Phenylacetaldehyde + NADP+ + H2O <=> Phenylacetic acid + NADPH + H+ (R02537, EC 1.2.1.5). Catalysed by aldehyde dehydrogenase (NAD(P)+): ALDH3B1, 100020100, ALDH3A1.
  3-Fumarylpyruvate <=> Fumarate + Pyruvate. 3-Fumarylpyruvate + H2O <=> Fumarate + Pyruvate (R01085, EC 3.7.1.5). Catalysed by acylpyruvate hydrolase: FAHD1 (107649632).
  Gentisate aldehyde <=> 2,5-Dihydroxybenzoate. 2,5-Dihydroxybenzoate + Hydrogen peroxide <=> Gentisate aldehyde + Oxygen + H2O (R02657, EC 1.2.3.1). Catalysed by aldehyde oxidase: AOX2, AOX1, AOX4, 107648868.
  L-Phenylalanine <=> Phenethylamine. L-Phenylalanine <=> Phenethylamine + CO2 (R00699, EC 4.1.1.28). Catalysed by aromatic-L-amino-acid/L-tryptophan decarboxylase: DDC.
  L-Phenylalanine <=> L-Tyrosine. Tetrahydrobiopterin + L-Phenylalanine + Oxygen <=> Dihydrobiopterin + L-Tyrosine + H2O (R01795, EC 1.14.16.1). Catalysed by phenylalanine-4-hydroxylase: PAH (100021400).
  L-Tyrosine + 3,4-Dihydroxy-L-phenylalanine <=> Dopaquinone. 3,4-Dihydroxy-L-phenylalanine + L-Tyrosine + Oxygen <=> Dopaquinone + 3,4-Dihydroxy-L-phenylalanine + H2O (R02078, EC 1.14.18.1). Catalysed by tyrosinase: TYR.
  3-(4-Hydroxyphenyl)pyruvate <=> 2-Hydroxy-3-(4-hydroxyphenyl)propenoate (R03342, EC 5.3.2.1). Catalysed by phenylpyruvate tautomerase: MIF.
  4-Hydroxyphenylacetaldehyde <=> 4-Hydroxyphenylacetate. 4-Hydroxyphenylacetaldehyde + NAD+ + H2O <=> 4-Hydroxyphenylacetate + NADH + H+ (R02695, EC 1.2.1.5). Catalysed by aldehyde dehydrogenase (NAD(P)+): ALDH3B1, 100020100, ALDH3A1.
  4-Hydroxyphenylacetaldehyde <=> 4-Hydroxyphenylacetate. 4-Hydroxyphenylacetaldehyde + NADP+ + H2O <=> 4-Hydroxyphenylacetate + NADPH + H+ (R02697, EC 1.2.1.5). Catalysed by aldehyde dehydrogenase (NAD(P)+): ALDH3B1, 100020100, ALDH3A1.
  Mandelonitrile <=> Prunasin. Prunasin + H2O <=> Mandelonitrile + D-Glucose (R02558, EC 3.2.1.21). Catalysed by beta-glucosidase: GBA3 (100013732).
  Prunasin <=> Amygdalin. Prunasin + D-Glucose <=> Amygdalin + H2O (R02985, EC 3.2.1.21). Catalysed by beta-glucosidase: GBA3.
  Quercetin <=> Isoquercitrin. Isoquercitrin + H2O <=> Quercetin + beta-D-Glucose (R13065, EC 3.2.1.21). Catalysed by beta-glucosidase: GBA3.
  4-Coumaryl alcohol <=> p-Hydroxyphenyl lignin (R04007, EC 1.11.1.7). Catalysed by peroxiredoxin 6: PRDX6 (100015705).
  Coniferyl alcohol <=> Guaiacyl lignin (R02596, EC 1.11.1.7). Catalysed by peroxiredoxin 6: PRDX6.
  Sinapyl alcohol <=> Syringyl lignin (R03919, EC 1.11.1.7). Catalysed by peroxiredoxin 6: PRDX6.
  cis-Aconitate <=> Itaconate. cis-Aconitate <=> Itaconate + CO2 (R02243, EC 4.1.1.6). Catalysed by aconitate decarboxylase: ACOD1 (100012559).
  Citrate <=> beta-Citryl-L-glutamate. ATP + Citrate + L-Glutamate <=> ADP + Orthophosphate + beta-Citryl-L-glutamate (R10677, EC 6.3.1.17). Catalysed by beta-citrylglutamate/N-acetylaspartylglutamate synthase: RIMKLB (100013787).
  3-Phospho-D-glyceroyl phosphate <=> 2,3-Bisphospho-D-glycerate (R01662, EC 5.4.2.4). Catalysed by bisphosphoglycerate/phosphoglycerate mutase: BPGM.
  2,3-Bisphospho-D-glycerate <=> 3-Phospho-D-glycerate. 2,3-Bisphospho-D-glycerate + Protein histidine <=> 3-Phospho-D-glycerate + Protein N(tau)-phospho-L-histidine (R01516, EC 5.4.2.11). Catalysed by bisphosphoglycerate/phosphoglycerate mutase: BPGM.
  2,3-Bisphospho-D-glycerate <=> 2-Phospho-D-glycerate. 2,3-Bisphospho-D-glycerate + H2O <=> 2-Phospho-D-glycerate + Orthophosphate (R09532, EC 3.1.3.80). Catalysed by multiple inositol-polyphosphate phosphatase / 2,3-bisphosphoglycerate 3-phosphatase: MINPP1 (100022488).
  D-Ribulose 5-phosphate <=> D-Ribulose. ATP + D-Ribulose <=> ADP + D-Ribulose 5-phosphate (R01526, EC 2.7.1.47). Catalysed by D-ribulokinase: FGGY (100032005).
  GTP <=> GMP. GTP + H2O <=> GMP + Diphosphate (R00426, EC 3.6.1.9). Catalysed by ectonucleotide pyrophosphatase/phosphodiesterase family member 1/3: ENPP3, ENPP1.
  GMP <=> GDP. GDP + H2O <=> GMP + Orthophosphate (R00328, EC 3.6.1.5, 3.6.1.6). Catalysed by apyrase: ENTPD8, ENTPD1, ENTPD3; ectonucleoside triphosphate diphosphohydrolase 5/6: ENTPD5 (100024118), ENTPD6 (100033226); soluble calcium-activated nucleotidase 1: CANT1 (100026552); ectonucleoside triphosphate diphosphohydrolase 4: ENTPD4 (100021277).
  GDP <=> GTP. GTP + H2O <=> GDP + Orthophosphate (R00335, EC 3.6.1.5). Catalysed by apyrase: ENTPD8, ENTPD1, ENTPD3.
  Guanosine 3'-diphosphate 5'-triphosphate <=> Guanosine 3',5'-bis(diphosphate). Guanosine 3'-diphosphate 5'-triphosphate + H2O <=> Guanosine 3',5'-bis(diphosphate) + Orthophosphate (R03409, EC 3.6.1.11). Catalysed by exopolyphosphatase: PRUNE1 (100017806).
  Guanosine 3',5'-bis(diphosphate) <=> GDP. Guanosine 3',5'-bis(diphosphate) + H2O <=> GDP + Diphosphate (R00336, EC 3.1.7.2). Catalysed by guanosine-3',5'-bis(diphosphate) 3'-pyrophosphohydrolase: HDDC3 (100014823).
  GDP <=> GTP. GTP + Pyruvate <=> GDP + Phosphoenolpyruvate (R00430, EC 2.7.1.40). Catalysed by pyruvate kinase: PKM; pyruvate kinase isozymes R/L: PKLR.
  GTP <=> 3',5'-Cyclic GMP. GTP <=> 3',5'-Cyclic GMP + Diphosphate (R00434, EC 4.6.1.1, 4.6.1.2). Catalysed by adenylate cyclase 1: ADCY1 (100030463); adenylate cyclase 2: ADCY2 (100013164); adenylate cyclase 3: ADCY3 (100025332); adenylate cyclase 4: ADCY4 (100030872); adenylate cyclase 5: ADCY5 (100019274); adenylate cyclase 7: ADCY7 (100013823); adenylate cyclase 8: ADCY8 (100026554); adenylate cyclase 9: ADCY9 (100013831); adenylate cyclase 10: ADCY10 (100018346); guanylate cyclase soluble subunit alpha: GUCY1A1 (100017038), GUCY1A2 (100027037); guanylate cyclase soluble subunit beta: GUCY1B1 (100024008), 100028289; heat-stable enterotoxin receptor: GUCY2C (100016988); guanylate cyclase 2D/E: GUCY2D (100014788), 100028110; atrial natriuretic peptide receptor 1: NPR1 (100019736); atrial natriuretic peptide receptor 2: NPR2 (100020156), 100024379; guanylate cyclase 2G: 100027754.
  3',5'-Cyclic GMP <=> GMP. 3',5'-Cyclic GMP + H2O <=> GMP (R01234, EC 3.1.4.17, 3.1.4.35). Catalysed by rod cGMP-specific 3',5'-cyclic phosphodiesterase subunit alpha: PDE6A (100028818); cGMP-inhibited 3',5'-cyclic phosphodiesterase B: PDE3B (100029160); dual 3',5'-cyclic-AMP and -GMP phosphodiesterase 11: PDE11A (100026785); calcium/calmodulin-dependent 3',5'-cyclic nucleotide phosphodiesterase: PDE1C (100019026), PDE1A (100027573); rod cGMP-specific 3',5'-cyclic phosphodiesterase subunit beta: PDE6B (100018608); cone cGMP-specific 3',5'-cyclic phosphodiesterase subunit alpha': PDE6C (100023714); retinal rod rhodopsin-sensitive cGMP 3',5'-cyclic phosphodiesterase subunit delta: PDE6D (100021852); retinal rod rhodopsin-sensitive cGMP 3',5'-cyclic phosphodiesterase subunit gamma: PDE6G (100025770); retinal cone rhodopsin-sensitive cGMP 3',5'-cyclic phosphodiesterase subunit gamma: PDE6H (100011684); high affinity cGMP-specific 3',5'-cyclic phosphodiesterase 9: PDE9A (100024005); cGMP-specific 3',5'-cyclic phosphodiesterase: PDE5A (100018314); cGMP-dependent 3',5'-cyclic phosphodiesterase: PDE2A (100014975); cAMP and cAMP-inhibited cGMP 3',5'-cyclic phosphodiesterase 10: PDE10A (100032566); cGMP-inhibited 3',5'-cyclic phosphodiesterase A: PDE3A (100011746).
  Guanine <=> GMP. GMP + Diphosphate <=> Guanine + 5-Phospho-alpha-D-ribose 1-diphosphate (R01229, EC 2.4.2.8). Catalysed by hypoxanthine phosphoribosyltransferase: 103092060, HPRT1 (554237).
  Xanthine <=> Xanthosine 5'-phosphate. Xanthosine 5'-phosphate + Diphosphate <=> Xanthine + 5-Phospho-alpha-D-ribose 1-diphosphate (R02142, EC 2.4.2.8). Catalysed by hypoxanthine phosphoribosyltransferase: 103092060, HPRT1.
  Xanthosine 5'-phosphate <=> Xanthosine. Xanthosine 5'-phosphate + H2O <=> Xanthosine + Orthophosphate (R02719, EC 3.1.3.5). Catalysed by 5'-nucleotidase: NT5M, NT5C2, NT5DC4, NT5C1A, NT5C, NT5C1B, 100032364; 5'-nucleotidase: NT5E.
  Xanthosine <=> Xanthine. Xanthosine + Orthophosphate <=> Xanthine + alpha-D-Ribose 1-phosphate (R02297, EC 2.4.2.1). Catalysed by purine-nucleoside phosphorylase: 100014324, PNP.
  1-Methylxanthine <=> 1,7-Dimethylxanthine. 1,7-Dimethylxanthine <=> 1-Methylxanthine (R07943, EC 1.14.14.1). Catalysed by cytochrome P450 family 1 subfamily A2: 100029908.
  1,7-Dimethylxanthine <=> 5-Acetylamino-6-formylamino-3-methyluracil (R07940, EC 2.3.1.5). Catalysed by arylamine N-acetyltransferase: 100027666.
  1,7-Dimethylxanthine <=> 1,7-Dimethyluric acid (R07945, EC 1.14.14.1). Catalysed by cytochrome P450 family 1 subfamily A2: 100029908.
  1,7-Dimethylxanthine <=> 1,7-Dimethyluric acid. 1,7-Dimethylxanthine + Oxygen + H2O <=> 1,7-Dimethyluric acid + Hydrogen peroxide (R07977, EC 1.17.3.2). Catalysed by xanthine dehydrogenase/oxidase: XDH.
  dGTP <=> dGMP. dGTP + H2O <=> dGMP + Diphosphate (R01855, EC 3.6.1.-). Catalysed by XTP/dITP diphosphohydrolase: ITPA (100026846).
  Deoxyguanosine <=> dGMP. ATP + Deoxyguanosine <=> ADP + dGMP (R01967, EC 2.7.1.113). Catalysed by deoxycitidine/deoxyadenosine/deoxyguanosine kinase: DCK (100014536); deoxyguanosine kinase: DGUOK (100023732).
  Deoxyguanosine <=> dGMP. dGMP + H2O <=> Deoxyguanosine + Orthophosphate (R01968, EC 3.1.3.5, 3.1.3.89). Catalysed by 5'-nucleotidase: NT5M, NT5C2, NT5DC4, NT5C1A, NT5C, NT5C1B, 100032364; 5'-deoxynucleotidase: HDDC2 (100030656); 5'-nucleotidase: NT5E.
  Deoxyguanosine <=> Guanine. Deoxyguanosine + Orthophosphate <=> Guanine + 2-Deoxy-D-ribose 1-phosphate (R01969, EC 2.4.2.1). Catalysed by purine-nucleoside phosphorylase: 100014324, PNP.
  Dihydrofolate <=> Folate. Dihydrofolate + NAD+ <=> Folate + NADH + H+ (R02235, EC 1.5.1.3). Catalysed by dihydrofolate reductase: DHFR.
  Folate <=> Tetrahydrofolate. Tetrahydrofolate + 2 NAD+ <=> Folate + 2 NADH + 2 H+ (R00937, EC 1.5.1.3). Catalysed by dihydrofolate reductase: DHFR.
  Tetrahydrofolate <=> 10-Formyltetrahydrofolate. 10-Formyltetrahydrofolate + NADP+ + H2O <=> Tetrahydrofolate + CO2 + NADPH + H+ (R00941, EC 1.5.1.6). Catalysed by formyltetrahydrofolate dehydrogenase: ALDH1L2 (100022528), ALDH1L1 (100026594).
  5,10-Methylenetetrahydrofolate <=> 5-Methyltetrahydrofolate. 5-Methyltetrahydrofolate + NADP+ <=> 5,10-Methylenetetrahydrofolate + NADPH + H+ (R01224, EC 1.5.1.53). Catalysed by methylenetetrahydrofolate reductase (NADPH): MTHFR (100018128).
  Tetrahydrofolate <=> Folinic acid. Folinic acid + L-Glutamate <=> Tetrahydrofolate + N-Formyl-L-glutamate (R03189, EC 2.1.2.5). Catalysed by glutamate formiminotransferase / formiminotetrahydrofolate cyclodeaminase: FTCD.
  Folinic acid <=> 5,10-Methenyltetrahydrofolate. ATP + Folinic acid + H+ <=> ADP + Orthophosphate + 5,10-Methenyltetrahydrofolate (R02301, EC 6.3.3.2). Catalysed by 5-formyltetrahydrofolate cyclo-ligase: MTHFS (100013843), 103094764.
  5,10-Methenyltetrahydrofolate <=> 5-Formiminotetrahydrofolate. 5-Formiminotetrahydrofolate + H+ <=> 5,10-Methenyltetrahydrofolate + Ammonia (R02302, EC 4.3.1.4). Catalysed by glutamate formiminotransferase / formiminotetrahydrofolate cyclodeaminase: FTCD.
  Tetrahydrofolate <=> 10-Formyltetrahydrofolate. L-Methionyl-tRNA + 10-Formyltetrahydrofolate <=> Tetrahydrofolate + N-Formylmethionyl-tRNA (R03940, EC 2.1.2.9). Catalysed by methionyl-tRNA formyltransferase: MTFMT (100023899).
  Tetrahydrofolate <=> 5,10-Methenyltetrahydrofolate. 5'-Phosphoribosylglycinamide + 5,10-Methenyltetrahydrofolate + H2O <=> 5'-Phosphoribosyl-N-formylglycinamide + Tetrahydrofolate (R04326, EC 2.1.2.2). Catalysed by phosphoribosylamine--glycine ligase / phosphoribosylglycinamide formyltransferase / phosphoribosylformylglycinamidine cyclo-ligase: GART.
  Folate <=> Tetrahydrofolate. Tetrahydrofolate + 2 NADP+ <=> Folate + 2 NADPH + 2 H+ (R00940, EC 1.5.1.3). Catalysed by dihydrofolate reductase: DHFR.
  Dihydrofolate <=> Folate. Dihydrofolate + NADP+ <=> Folate + NADPH + H+ (R02236, EC 1.5.1.3). Catalysed by dihydrofolate reductase: DHFR.
  L-Methionine <=> 4-Methylthio-2-oxobutanoic acid. L-Methionine + H2O + Oxygen <=> 4-Methylthio-2-oxobutanoic acid + Ammonia + Hydrogen peroxide (R00648, EC 1.4.3.2). Catalysed by L-amino-acid oxidase: 100010068, 100032718, IL4I1.
  Methanethiol <=> Hydrogen sulfide. Methanethiol + Oxygen + H2O <=> Hydrogen sulfide + Formaldehyde + Hydrogen peroxide (R01851, EC 1.8.3.4). Catalysed by methanethiol oxidase: SELENBP1 (100018267).
  Thiosulfate <=> Sulfite. Thiosulfate + Cyanide ion <=> Sulfite + Thiocyanate (R01931, EC 2.8.1.1). Catalysed by thiosulfate/3-mercaptopyruvate sulfurtransferase: TST, MPST.
  ADP <=> AMP. ADP + H2O <=> AMP + Orthophosphate (R00122, EC 3.6.1.5). Catalysed by apyrase: ENTPD8, ENTPD1, ENTPD3.
  AMP <=> Adenosine. ATP + Adenosine <=> ADP + AMP (R00185, EC 2.7.1.20). Catalysed by adenosine kinase: ADK (100011774).
  Adenosine <=> Adenine. Adenosine + Orthophosphate <=> Adenine + alpha-D-Ribose 1-phosphate (R01561, EC 2.4.2.1). Catalysed by purine-nucleoside phosphorylase: 100014324, PNP; purine-nucleoside/S-methyl-5'-thioadenosine phosphorylase / adenosine deaminase: LACC1.
  AMP <=> Adenine. AMP + Diphosphate <=> Adenine + 5-Phospho-alpha-D-ribose 1-diphosphate (R00190, EC 2.4.2.7). Catalysed by adenine phosphoribosyltransferase: APRT (100019032).
